Butanoate metabolism in Limosilactobacillus fermentum Lf1
Subsystem of Lactobacillus fermentum Lf1 (Tjmoutinho/Lactobacillus), a genome-scale metabolic model of Limosilactobacillus fermentum Lf1. It holds 3 reactions and 2 genes.
The model file names no subsystems; reactions are grouped by the subsystem or pathway that their identifiers have in BiGG, VMH, KEGG or MetaCyc, so a group may be only a fragment of its pathway.

- NAD + BDOH <-> NADH + H+ + ACTN in the cytosol. (R,R)-Butane-2,3-diol:NAD+ oxidoreductase (EC 1.1.1.4), encoded by 1318629_._3_._peg_._1380.
- ACTN <-> (S)-Acetoin in the cytosol. (R)-Acetoin racemase (EC 5.1.2.4), encoded by 1318629_._3_._peg_._1144.
- NAD + ACTN <-> NADH + H+ + DTYL in the cytosol. Acetoin:NAD+ oxidoreductase (EC 1.1.1.-, 1.1.1.304, 1.1.1.5), encoded by 1318629_._3_._peg_._1380.